Monobactam biosynthesis - Francisella tularensis subsp. tularensis NE061598
KEGG pathway ftr00261
Organism: Francisella tularensis subsp. tularensis NE061598 (Prokaryotes > Bacteria > other Gammaproteobacteria > Francisella)
Derived from the reference map by orthology, which does not show that the pathway is active here.
Class: Metabolism > Biosynthesis of other secondary metabolites

Monobactams are beta-lactam antibiotics containing a monocyclic beta-lactam nucleus, which is structurally different from penicillin and cephalosporin core structures with another fused ring. This diagram shows biosynthesis of nocardicin A, a naturally occurring monobactam, via the pentapeptide formed by condensation of L-4-hydroxyphenylglycine (L-pHPG), L-arginine and L-serine. Other naturally occurring monobactams are also shown but the biosynthetic pathway is not yet fully characterized. Sulfazecin and other 3-aminomonobactamic acid derivatives are derived from serine or threonine, and tabtoxinine-beta-lactam is a phytotoxin. Aztreonam, a synthetic monobactam originally isolated as SQ 26,180 from Chromobacterium violaceum, is the first clinically used monobactam.

## Reactions
* Sulfate => Adenylyl sulfate. ATP + Sulfate <=> Diphosphate + Adenylyl sulfate (R00529, EC 2.7.7.4). Catalysed by sulfate adenylyltransferase subunit 1: NE061598_06015.

## Other genes on the map
* NE061598_02360: aspartate-semialdehyde dehydrogenase [K00133; EC 1.2.1.11]
